One subsystem of Generic genome-scale metabolic model of Homo sapiens (QuantitativeBiology/ai-hackathon-humangem), a genome-scale metabolic model of Homo sapiens: 21 reactions and 21 genes.

1. L-Tyrosine:tRNA(Tyr) ligase (AMP-forming), EC 6.1.1.1
   ATP + tRNA(tyr) + tyrosine -> AMP + L-tyrosyl-tRNA(tyr) + PPi  (cytosol)
   Genes: YARS1

2. L-Alanine:tRNA(Ala) ligase (AMP-forming), EC 6.1.1.7
   alanine + ATP + tRNA(ala) -> AMP + L-alanyl-tRNA(ala) + PPi  (cytosol)
   Genes: AARS1

3. L-Arginine:tRNA(Arg) ligase (AMP-forming), EC 6.1.1.19
   arginine + ATP + tRNA(arg) -> AMP + L-arginyl-tRNA(arg) + PPi  (cytosol)
   Genes: RARS1

4. L-Asparagine:tRNA(Asn) ligase (AMP-forming), EC 6.1.1.22
   asparagine + ATP + tRNA(asn) -> AMP + L-asparaginyl-tRNA(asn) + PPi  (cytosol)
   Genes: NARS1

5. L-Aspartate:tRNA(Asp) ligase (AMP-forming), EC 6.1.1.12
   aspartate + ATP + tRNA(asp) -> AMP + L-aspartyl-tRNA(asp) + PPi  (cytosol)
   Genes: DARS1

6. L-Cysteine:tRNA(Cys) ligase (AMP-forming), EC 6.1.1.16
   ATP + cysteine + tRNA(cys) -> AMP + L-cysteinyl-tRNA(cys) + PPi  (cytosol)
   Genes: CARS1

7. L-Glutamine:tRNA(Gln) ligase (AMP-forming), EC 6.1.1.18
   ATP + glutamine + tRNA(gln) -> AMP + L-glutaminyl-tRNA(gln) + PPi  (cytosol)
   Genes: QARS1

8. L-glutamate:tRNA(Glu) ligase (AMP-forming), EC 6.1.1.17
   ATP + glutamate + tRNA(glu) -> AMP + L-glutamyl-tRNA(glu) + PPi  (cytosol)
   Genes: EPRS1

9. glycine:tRNA(Gly) ligase (AMP-forming), EC 6.1.1.14
   ATP + glycine + tRNA(gly) -> AMP + glycyl-tRNA(gly) + PPi  (cytosol)
   Genes: GARS1

10. L-Histidine:tRNA(His) ligase (AMP-forming), EC 6.1.1.21
   ATP + histidine + tRNA(his) -> AMP + L-histidyl-tRNA(his) + PPi  (cytosol)
   Genes: HARS1

11. L-Isoleucine:tRNA(Ile) ligase (AMP-forming), EC 6.1.1.5
   ATP + isoleucine + tRNA(ile) -> AMP + L-isoleucyl-tRNA(ile) + PPi  (cytosol)
   Genes: IARS1

12. L-Leucine:tRNA(Leu) ligase (AMP-forming), EC 6.1.1.4
   ATP + leucine + tRNA(leu) -> AMP + L-leucyl-tRNA(leu) + PPi  (cytosol)
   Genes: LARS1

13. L-lysine:tRNALys ligase (AMP-forming), EC 6.1.1.6
   ATP + lysine + tRNA(lys) -> AMP + L-lysyl-tRNA(lys) + PPi  (cytosol)
   Genes: KARS1

14. L-Methionine:tRNAMet ligase (AMP-forming), EC 6.1.1.10
   ATP + methionine + tRNA(met) -> AMP + L-methionyl-tRNA(met) + PPi  (cytosol)
   Genes: MARS1

15. 10-Formyltetrahydrofolate:L-methionyl-tRNA N-formyltransferase, EC 2.1.2.9
   10-formyl-THF + L-methionyl-tRNA(met) -> N-formylmethionyl-tRNA + THF  (cytosol)
   Genes: MTFMT

16. L-Phenylalanine:tRNA(Ala) ligase (AMP-forming), EC 6.1.1.20
   ATP + phenylalanine + tRNA(phe) -> AMP + L-phenylalanyl-tRNA(phe) + PPi  (cytosol)
   Genes: FARSB and FARSA

17. L-proline:tRNA(Pro) ligase (AMP-forming), EC 6.1.1.15
   ATP + proline + tRNA(pro) -> AMP + L-prolyl-tRNA(pro) + PPi  (cytosol)
   Genes: EPRS1

18. L-Serine:tRNA(Ser) ligase (AMP-forming), EC 6.1.1.11
   ATP + serine + tRNA(ser) -> AMP + L-seryl-tRNA(ser) + PPi  (cytosol)
   Genes: SARS1

19. L-Threonine:tRNA(Thr) ligase (AMP-forming), EC 6.1.1.3
   ATP + threonine + tRNA(thr) -> AMP + L-threonyl-tRNA(thr) + PPi  (cytosol)
   Genes: TARS1

20. L-Tryptophan -tRNA(Trp) ligase (AMP-forming), EC 6.1.1.2
   ATP + tRNA(trp) + tryptophan -> AMP + L-tryptophanyl-tRNA(trp) + PPi  (cytosol)
   Genes: WARS1

21. L-Valine:tRNAVal ligase (AMP-forming), EC 6.1.1.9
   ATP + tRNA(val) + valine -> AMP + L-valyl-tRNA(val) + PPi  (cytosol)
   Genes: VARS1

Subsystem: Aminoacyl-tRNA biosynthesis